# Riboflavin metabolism - Aeromonas hydrophila AH10
KEGG pathway ahi00740
Organism: Aeromonas hydrophila AH10 (Prokaryotes > Bacteria > other Gammaproteobacteria > Aeromonas)
Derived from the reference map by orthology, which does not show that the pathway is active here.
Class: Metabolism > Metabolism of cofactors and vitamins

[Riboflavin biosynthesis, plants and bacteria, GTP => riboflavin/FMN/FAD (module M00125, complete in this genome)]
Step 1: GTP => 2,5-Diamino-6-(5-phospho-D-ribosylamino)pyrimidin-4(3H)-one. GTP + 4 H2O <=> Formate + 2,5-Diamino-6-(5-phospho-D-ribosylamino)pyrimidin-4(3H)-one + 2 Orthophosphate (R00425, EC 3.5.4.25). Catalysed by GTP cyclohydrolase II: VU14_13515; 3,4-dihydroxy 2-butanone 4-phosphate synthase / GTP cyclohydrolase II: VU14_05020.
Step 2: 2,5-Diamino-6-(5-phospho-D-ribosylamino)pyrimidin-4(3H)-one => 5-Amino-6-(5'-phosphoribosylamino)uracil. 2,5-Diamino-6-(5-phospho-D-ribosylamino)pyrimidin-4(3H)-one + H2O <=> 5-Amino-6-(5'-phosphoribosylamino)uracil + Ammonia (R03459, EC 3.5.4.26). Catalysed by diaminohydroxyphosphoribosylaminopyrimidine deaminase / 5-amino-6-(5-phosphoribosylamino)uracil reductase: ribD (VU14_05010).
Step 3: 5-Amino-6-(5'-phosphoribosylamino)uracil => 5-Amino-6-(5'-phospho-D-ribitylamino)uracil. 5-Amino-6-(5'-phospho-D-ribitylamino)uracil + NADP+ <=> 5-Amino-6-(5'-phosphoribosylamino)uracil + NADPH + H+ (R03458, EC 1.1.1.193). Catalysed by diaminohydroxyphosphoribosylaminopyrimidine deaminase / 5-amino-6-(5-phosphoribosylamino)uracil reductase: ribD.
Step 4: 5-Amino-6-(5'-phospho-D-ribitylamino)uracil => 5-Amino-6-(1-D-ribitylamino)uracil. 5-Amino-6-(5'-phospho-D-ribitylamino)uracil + H2O <=> 5-Amino-6-(1-D-ribitylamino)uracil + Orthophosphate (R07280, EC 3.1.3.104). Catalysed by FMN hydrolase / 5-amino-6-(5-phospho-D-ribitylamino)uracil phosphatase: VU14_20095.
Step 5: New starting compound: D-Ribulose 5-phosphate => L-3,4-Dihydroxybutan-2-one 4-phosphate. D-Ribulose 5-phosphate <=> L-3,4-Dihydroxybutan-2-one 4-phosphate + Formate (R07281, EC 4.1.99.12). Catalysed by 3,4-dihydroxy 2-butanone 4-phosphate synthase: VU14_16145; 3,4-dihydroxy 2-butanone 4-phosphate synthase / GTP cyclohydrolase II: VU14_05020.
Step 6: 5-Amino-6-(1-D-ribitylamino)uracil + L-3,4-Dihydroxybutan-2-one 4-phosphate => 6,7-Dimethyl-8-(D-ribityl)lumazine. 5-Amino-6-(1-D-ribitylamino)uracil + L-3,4-Dihydroxybutan-2-one 4-phosphate <=> 6,7-Dimethyl-8-(D-ribityl)lumazine + 2 H2O + Orthophosphate (R04457, EC 2.5.1.78). Catalysed by 6,7-dimethyl-8-ribityllumazine synthase: ribH (VU14_05025).
Step 7: 6,7-Dimethyl-8-(D-ribityl)lumazine => Riboflavin. 2 6,7-Dimethyl-8-(D-ribityl)lumazine <=> Riboflavin + 5-Amino-6-(1-D-ribitylamino)uracil (R00066, EC 2.5.1.9). Catalysed by riboflavin synthase: VU14_05015, VU14_09980.
Step 8: Riboflavin => FMN. ATP + Riboflavin <=> ADP + FMN (R00549, EC 2.7.1.26). Catalysed by riboflavin kinase / FMN adenylyltransferase: VU14_19055.
Step 9: FMN => FAD. ATP + FMN <=> Diphosphate + FAD (R00161, EC 2.7.7.2). Catalysed by riboflavin kinase / FMN adenylyltransferase: VU14_19055.

[Further reactions]
- FMN => Riboflavin. FMN + H2O <=> Riboflavin + Orthophosphate (R00548, EC 3.1.3.102, 3.1.3.2). Catalysed by acid phosphatase (class B): VU14_20360; FMN hydrolase / 5-amino-6-(5-phospho-D-ribitylamino)uracil phosphatase: VU14_20095.
- Riboflavin => Reduced riboflavin. Reduced riboflavin + NADP+ <=> Riboflavin + NADPH + H+ (R05707, EC 1.5.1.41). Catalysed by NAD(P)H-flavin reductase: fre (VU14_21975).
- FMN => Reduced FMN. Reduced FMN + NAD+ <=> FMN + NADH + H+ (R05705, EC 1.5.1.41). Catalysed by NAD(P)H-flavin reductase: fre.
- Dimethylallyl phosphate + Reduced FMN => Prenylated FMNH2. Dimethylallyl phosphate + Reduced FMN <=> Prenylated FMNH2 + Orthophosphate (R11225, EC 2.5.1.129). Catalysed by flavin prenyltransferase: VU14_03945.
- FMN => Reduced FMN. Reduced FMN + NADP+ <=> FMN + NADPH + H+ (R05706, EC 1.5.1.38). Catalysed by FMN reductase (NADPH): VU14_13545.
- Riboflavin => Reduced riboflavin. Reduced riboflavin + NAD+ <=> Riboflavin + NADH + H+ (R09750, EC 1.5.1.41). Catalysed by NAD(P)H-flavin reductase: fre.
- Dimethylallyl diphosphate => Dimethylallyl phosphate. Dimethylallyl diphosphate + H2O <=> Dimethylallyl phosphate + Orthophosphate (R12896, EC 3.6.1.-). Catalysed by ADP-ribose diphosphatase: nudF (VU14_02875); phosphatase NudJ: VU14_15430.

[Compounds on the reference map, across all species]
FAD; GTP; FMN; D-Ribulose 5-phosphate; Dimethylallyl diphosphate; Riboflavin; Ribitol; Reduced riboflavin; 5-Amino-6-(5'-phosphoribosylamino)uracil; 2,5-Diamino-6-(5-phospho-D-ribosylamino)pyrimidin-4(3H)-one; FADH2; Prenol; Lumichrome; Reduced FMN; Dimethylbenzimidazole; 6,7-Dimethyl-8-(D-ribityl)lumazine; 5-Amino-6-(5'-phospho-D-ribitylamino)uracil; 5-Amino-6-(1-D-ribitylamino)uracil; 7-Hydroxy-6-methyl-8-ribityllumazine; L-3,4-Dihydroxybutan-2-one 4-phosphate; 2-Amino-5-formylamino-6-(5-phospho-D-ribosylamino)pyrimidin-4(3H)-one; 2,5-Diamino-6-(5-phospho-D-ribitylamino)pyrimidin-4(3H)-one; Dimethylallyl phosphate; Prenylated FMNH2

[Modules complete in this genome]
- Riboflavin biosynthesis, plants and bacteria, GTP => riboflavin/FMN/FAD (M00125)

[Related pathways]
- Pentose phosphate pathway; Pentose and glucuronate interconversions; Purine metabolism; Porphyrin metabolism; Terpenoid backbone biosynthesis
